Lactobacillus rhamnosus strain Lr053 (Tjmoutinho/Lactobacillus): Exchange and demand reactions
Organism: Lacticaseibacillus rhamnosus
106 reactions.

Boundary reactions, extracellular, both ways: H+; L-methionine R-oxide; Pb; Glycine; L-alanylglycine; ala-L-Thr-L; ala-L-glu-L; Salicin; Cd2+; GLUM; D-Fructose; Glycerol-3-phosphate; H2O; Cu2+; D-Mannitol; Cys-Gly; GLCN; NH3; hexanesulfonate; Fe2+; Maltose; Glycerol; Gly-Met; Phosphate; L-Methionine; Choline sulfate; Zn2+; Choline; ala-L-asp-L; Sucrose; Melibiose; ethanesulfonate; Dulcose; Taurine; Gly-Phe; D-Serine; L-Serine; Xylose; D-Methionine; N-Acetyl-D-glucosamine; Butyro-betaine; Gly-Cys; Ursin; LACT; XAN; Gly-Gln; Riboflavin; Amylotriose; Sorbitol; D-Alanine; Mg; D-Mannose; Thyminose; Isethionate; butanesulfonate; L-Lysine; BET; Gly-Tyr; fe3; Na+; Mn2+; Co2+; ARSENOBETAINE; L-Methionine S-oxide; Hg2+; Ala-Leu; L-Cysteate; gly-asp-L; D-Glucose; MOPS; TRHL; D-Ribose; crotonobetaine; Sulfoacetate; gly-pro-L; Maltohexaose; Gly-Leu; O2; gly-glu-L; methanesulfonate; Ala-Gln; Uracil; L-Glutamine; met-L-ala-L; gly-asn-L; K+; Ala-His; Thiamin; CELB; L-Inositol; CO2; L-Tryptophan; L-Valine; Nicotinamide ribonucleotide; Spermidine; Heme; Menaquinone 7; Ca2+; Folate; Sulfate; Cl-; L-Isoleucine; ocdca; L-Arginine; PAN.

Boundary reactions, cytosol, both ways: Biomass.